Heme synthesis in Bacillus thuringiensis serovar pondicheriensis BGSC 4BA1
Subsystem of AGORA2 Bacillus thuringiensis serovar pondicheriensis BGSC 4BA1, a genome-scale metabolic model of Bacillus thuringiensis serovar pondicheriensis BGSC 4BA1, version 2.01. It holds 10 reactions and 13 genes.

reaction | equation | compartment | EC | gene rule | PMID
G1SAT: glutamate-1-semialdehyde aminotransferase | L-Glutamate 1-semialdehyde <=> 5-Amino-4-oxopentanoate | cytosol | 5.4.3.8 | BTHUR0010_RS02435 or BTHUR0010_RS21635 | -
PPBNGS: Porphobilinogen Synthase | 2 5-Amino-4-oxopentanoate => 2 H2O + H+ + Porphobilinogen | cytosol | 4.2.1.24 | BTHUR0010_RS21640 | -
HMBS: Hydroxymethylbilane Synthase | H2O + 4 Porphobilinogen => Hydroxymethylbilane + 4 Ammonium | cytosol | 2.5.1.61, 4.3.1.8 | BTHUR0010_RS21650 | -
UPP3S: Uroporphyrinogen-Iii Synthase | Hydroxymethylbilane => H2O + Uroporphyrinogen III | cytosol | 4.2.1.75 | BTHUR0010_RS10270 or BTHUR0010_RS21645 | -
UPPDC1: Uroporphyrinogen Decarboxylase (Uroporphyrinogen Iii) | 4 H+ + Uroporphyrinogen III => 4 CO2 + Coproporphyrinogen III | cytosol | 4.1.1.37 | BTHUR0010_RS05115 | -
CPPPGO: Coproporphyrinogen Oxidase (O2 Required) | Coproporphyrinogen III + 2 H+ + O2 => 2 CO2 + 2 H2O + Protoporphyrinogen IX | cytosol | 1.3.3.3 | BTHUR0010_RS20920 | -
PPPH: protoporphyrin hydrolase | 3 O2 + 2 Protoporphyrinogen IX => 6 H2O + 2 Protoporphyrin | cytosol | 1.3.3.4 | BTHUR0010_RS11455 or BTHUR0010_RS05125 | -
FCLTc: Ferrochelatase, Cytosol | Fe2+ + Protoporphyrin => 2 H+ + Protoheme | cytosol | - | BTHUR0010_RS05120 or BTHUR0010_RS05480 | -
HEMEOS: Heme O synthase | Farnesyl diphosphate + H2O + Protoheme => Heme O + Diphosphate | cytosol | 2.5.1.- | BTHUR0010_RS19015 | -
UPPDC2b: uroporphyrinogen decarboxylase (uroporphyrinogen I) | UroporphyrinogenI + 4 H+ => 4 CO2 + Coproporphyrinogen I | cytosol | 4.1.1.37 | BTHUR0010_RS05115 | -

Genes: BTHUR0010_RS20920, BTHUR0010_RS05120, BTHUR0010_RS05480, BTHUR0010_RS02435, BTHUR0010_RS21635, BTHUR0010_RS19015, BTHUR0010_RS21650, BTHUR0010_RS21640, BTHUR0010_RS11455, BTHUR0010_RS05125, BTHUR0010_RS10270, BTHUR0010_RS21645, BTHUR0010_RS05115